Pathway: Biosynthesis of cofactors - Halioglobus maricola (part 2 of 2)
KEGG pathway halc01240
Organism: Halioglobus maricola (Prokaryotes > Bacteria > other Gammaproteobacteria > Halioglobus)
Genes are placed on KEGG's reference pathway by orthology. The organism may not use every step.

[C1-unit interconversion, prokaryotes (module M00140, complete in this genome)]
(1) Tetrahydrofolate => 5,10-Methylenetetrahydrofolate. 5,10-Methylenetetrahydrofolate + Glycine + H2O <=> Tetrahydrofolate + L-Serine (R00945, EC 2.1.2.1). Catalysed by glycine hydroxymethyltransferase: EY643_02805.
(2) 5,10-Methylenetetrahydrofolate <=> 5,10-Methenyltetrahydrofolate. 5,10-Methylenetetrahydrofolate + NADP+ <=> 5,10-Methenyltetrahydrofolate + NADPH (R01220, EC 1.5.1.5). Catalysed by methylenetetrahydrofolate dehydrogenase (NADP+) / methenyltetrahydrofolate cyclohydrolase: folD (EY643_11150).
(3) 5,10-Methenyltetrahydrofolate <=> 10-Formyltetrahydrofolate. 5,10-Methenyltetrahydrofolate + H2O <=> 10-Formyltetrahydrofolate + H+ (R01655, EC 3.5.4.9). Catalysed by methylenetetrahydrofolate dehydrogenase (NADP+) / methenyltetrahydrofolate cyclohydrolase: folD.
(4) 10-Formyltetrahydrofolate => Tetrahydrofolate. Tetrahydrofolate + Formate + ATP <=> ADP + Orthophosphate + 10-Formyltetrahydrofolate (R00943, EC 6.3.4.3). Catalysed by formate--tetrahydrofolate ligase: EY643_14705.

[Lipoic acid biosynthesis, plants and bacteria, octanoyl-ACP => dihydrolipoyl-E2/H (module M00881, complete in this genome)]
(1) Octanoyl-[acp] => [Lipoyl-carrier protein E2]-N6-octanoyl-L-lysine. Octanoyl-[acp] + Lipoyl-carrier protein E2 <=> [Lipoyl-carrier protein E2]-N6-octanoyl-L-lysine + Acyl-carrier protein (R12427, EC 2.3.1.181). Catalysed by lipoyl(octanoyl) transferase: lipB (EY643_15400).
(2) [Lipoyl-carrier protein E2]-N6-octanoyl-L-lysine => Enzyme N6-(dihydrolipoyl)lysine. [Lipoyl-carrier protein E2]-N6-octanoyl-L-lysine + [Fe-S] cluster scaffold protein carrying a [4Fe-4S]2+ cluster + 2 S-Adenosyl-L-methionine + 2 Reduced [2Fe-2S] ferredoxin + 8 H+ <=> Enzyme N6-(dihydrolipoyl)lysine + [Fe-S] cluster scaffold protein + 2 Hydrogen sulfide + 4 Fe2+ + 2 L-Methionine + 2 5'-Deoxyadenosine + 2 Oxidized [2Fe-2S] ferredoxin (R12423, EC 2.8.1.8). Catalysed by lipoyl synthase: lipA (EY643_12445).
(3) From the substrate of step 1: Octanoyl-[acp] => [Glycine cleavage system H]-N6-octanoyl-L-lysine. Octanoyl-[acp] + Glycine cleavage system H <=> [Glycine cleavage system H]-N6-octanoyl-L-lysine + Acyl-carrier protein (R12428, EC 2.3.1.181). Catalysed by lipoyl(octanoyl) transferase: lipB.
(4) [Glycine cleavage system H]-N6-octanoyl-L-lysine => Dihydrolipoylprotein. [Glycine cleavage system H]-N6-octanoyl-L-lysine + [Fe-S] cluster scaffold protein carrying a [4Fe-4S]2+ cluster + 2 S-Adenosyl-L-methionine + 2 Reduced [2Fe-2S] ferredoxin + 8 H+ <=> Dihydrolipoylprotein + [Fe-S] cluster scaffold protein + 2 Hydrogen sulfide + 4 Fe2+ + 2 L-Methionine + 2 5'-Deoxyadenosine + 2 Oxidized [2Fe-2S] ferredoxin (R12424, EC 2.8.1.8). Catalysed by lipoyl synthase: lipA.

[Glutathione biosynthesis, glutamate => glutathione (module M00118, complete in this genome)]
(1) L-Glutamate => gamma-L-Glutamyl-L-cysteine. ATP + L-Glutamate + L-Cysteine <=> ADP + Orthophosphate + gamma-L-Glutamyl-L-cysteine (R00894, EC 6.3.2.2). Catalysed by glutamate---cysteine ligase: EY643_15690.
(2) gamma-L-Glutamyl-L-cysteine => Glutathione. ATP + gamma-L-Glutamyl-L-cysteine + Glycine <=> ADP + Orthophosphate + Glutathione (R00497, EC 6.3.2.3). Catalysed by glutathione synthase: EY643_19050.

[Heme biosynthesis, bacteria, glutamyl-tRNA => coproporphyrin III => heme (module M00926, partly present)]
(1) L-Glutamyl-tRNA(Glu) => (S)-4-Amino-5-oxopentanoate. Reaction R04109 (EY643_03640), as in step 2 of module M00121.
(2) (S)-4-Amino-5-oxopentanoate => 5-Aminolevulinate. Reaction R02272 (hemL, EY643_07175), as in step 3 of module M00121.
(3) 5-Aminolevulinate => Porphobilinogen. Reaction R00036 (hemB), as in step 4 of module M00121.
(4) Porphobilinogen => Hydroxymethylbilane. Reaction R00084 (hemC), as in step 5 of module M00121.
(5) Hydroxymethylbilane => Uroporphyrinogen III. Reaction R03165 (EY643_16460), as in step 6 of module M00121.
(6) Uroporphyrinogen III => Coproporphyrinogen III. Reaction R03197 (EY643_18545), as in step 7 of module M00121.
(7) Coproporphyrinogen III => Coproporphyrin III. Coproporphyrinogen III + 3 Oxygen <=> Coproporphyrin III + 3 Hydrogen peroxide (R04178, EC 1.3.3.15). Catalysed by protoporphyrinogen/coproporphyrinogen III oxidase: EY643_16875.
(8) Coproporphyrin III => Fe-coproporphyrin III. Fe-coproporphyrin III + 2 H+ <=> Coproporphyrin III + Fe2+ (R11329, EC 4.99.1.9). Catalysed by protoporphyrin/coproporphyrin ferrochelatase: EY643_14805.
(9) Fe-coproporphyrin III => Heme. Reaction R11522. No gene is listed for this step.

[De novo pyrimidine biosynthesis, glutamine (+ PRPP) => UMP (module M00051, partly present)]
(1) L-Glutamine => Carbamoyl phosphate. 2 ATP + L-Glutamine + HCO3- + H2O <=> 2 ADP + Orthophosphate + L-Glutamate + Carbamoyl phosphate (R00575, EC 6.3.5.5). Catalysed by carbamoyl-phosphate synthase large subunit: carB (EY643_03460); carbamoyl-phosphate synthase small subunit: carA (EY643_03455).
(2) Carbamoyl phosphate => N-Carbamoyl-L-aspartate. Carbamoyl phosphate + L-Aspartate <=> Orthophosphate + N-Carbamoyl-L-aspartate (R01397, EC 2.1.3.2). Catalysed by aspartate carbamoyltransferase catalytic subunit: EY643_03735.
(3) N-Carbamoyl-L-aspartate => (S)-Dihydroorotate. (S)-Dihydroorotate + H2O <=> N-Carbamoyl-L-aspartate (R01993, EC 3.5.2.3). Catalysed by dihydroorotase: EY643_16260.
(4) (S)-Dihydroorotate => Orotate. (S)-Dihydroorotate + Fumarate <=> Orotate + Succinate (R01867, EC 1.3.98.1). Catalysed by dihydroorotate dehydrogenase (fumarate): EY643_09390. Alternatively: (S)-Dihydroorotate + NAD+ <=> Orotate + H+ + NADH (R01869, EC 1.3.1.14). Catalysed by dihydroorotate dehydrogenase electron transfer subunit: EY643_17235.
(5) Orotate + 5-Phospho-alpha-D-ribose 1-diphosphate => Orotidine 5'-phosphate. Orotidine 5'-phosphate + Diphosphate <=> Orotate + 5-Phospho-alpha-D-ribose 1-diphosphate (R01870, EC 2.4.2.10). Catalysed by orotate phosphoribosyltransferase: EY643_19210.
(6) Orotidine 5'-phosphate => UMP. Orotidine 5'-phosphate <=> UMP + CO2 (R00965, EC 4.1.1.23). Catalysed by orotidine-5'-phosphate decarboxylase: EY643_06545.

[Cobalamin biosynthesis, cobyrinate a,c-diamide => cobalamin (module M00122, partly present)]
(1) Cob(II)yrinate a,c diamide => Adenosyl cobyrinate a,c diamide. 2 ATP + 2 Cob(II)yrinate a,c diamide + [Reduced NADPH---hemoprotein reductase] <=> 2 Triphosphate + 2 Adenosyl cobyrinate a,c diamide + [Oxidized NADPH---hemoprotein reductase] (R12184, EC 2.5.1.17). Catalysed by cob(I)alamin adenosyltransferase: cobO (EY643_08240).
(2) Adenosyl cobyrinate a,c diamide => Adenosyl cobyrinate hexaamide. Adenosyl cobyrinate a,c diamide + 4 L-Glutamine + 4 ATP + 4 H2O <=> Adenosyl cobyrinate hexaamide + 4 L-Glutamate + 4 Orthophosphate + 4 ADP (R05225, EC 6.3.5.10). Catalysed by adenosylcobyric acid synthase: EY643_08235.
(3) Adenosyl cobyrinate hexaamide => Adenosyl cobinamide. Reaction R07302. No gene is listed for this step.
(4) Adenosyl cobinamide => Adenosyl cobinamide phosphate. Adenosyl cobinamide + ATP <=> Adenosyl cobinamide phosphate + ADP (R05221, EC 2.7.1.156). Catalysed by adenosylcobinamide kinase / adenosylcobinamide-phosphate guanylyltransferase: cobU (EY643_08220). Alternatively: Adenosyl cobinamide + GTP <=> Adenosyl cobinamide phosphate + GDP (R06558, EC 2.7.1.156). Catalysed by adenosylcobinamide kinase / adenosylcobinamide-phosphate guanylyltransferase: cobU.
(5) Adenosyl cobinamide phosphate => Adenosine-GDP-cobinamide. Adenosyl cobinamide phosphate + GTP <=> Adenosine-GDP-cobinamide + Diphosphate (R05222, EC 2.7.7.62). Catalysed by adenosylcobinamide kinase / adenosylcobinamide-phosphate guanylyltransferase: cobU.
(6) New starting compound: Dimethylbenzimidazole => N1-(5-Phospho-alpha-D-ribosyl)-5,6-dimethylbenzimidazole. Nicotinate D-ribonucleotide + Dimethylbenzimidazole <=> Nicotinate + N1-(5-Phospho-alpha-D-ribosyl)-5,6-dimethylbenzimidazole + H+ (R04148, EC 2.4.2.21). Catalysed by nicotinate-nucleotide--dimethylbenzimidazole phosphoribosyltransferase: cobT (EY643_08215).
(7) N1-(5-Phospho-alpha-D-ribosyl)-5,6-dimethylbenzimidazole => alpha-Ribazole. Reaction R04594. No gene is listed for this step.
(8) Adenosine-GDP-cobinamide + alpha-Ribazole => Cobamide coenzyme. Cobamide coenzyme + GMP <=> Adenosine-GDP-cobinamide + alpha-Ribazole (R05223, EC 2.7.8.26). Catalysed by adenosylcobinamide-GDP ribazoletransferase: cobS (EY643_08255).

[Pimeloyl-ACP biosynthesis, BioC-BioH pathway, malonyl-ACP => pimeloyl-ACP (module M00572, partly present)]
(1) Malonyl-[acyl-carrier protein] => Malonyl-[acp] methyl ester. S-Adenosyl-L-methionine + Malonyl-[acyl-carrier protein] <=> S-Adenosyl-L-homocysteine + Malonyl-[acp] methyl ester (R09543, EC 2.1.1.197). Catalysed by malonyl-CoA O-methyltransferase: bioC (EY643_00550).
(2) Malonyl-[acp] methyl ester => 3-Ketoglutaryl-[acp] methyl ester. Malonyl-[acp] methyl ester + Malonyl-[acyl-carrier protein] <=> 3-Ketoglutaryl-[acp] methyl ester + CO2 + Acyl-carrier protein (R10115, EC 2.3.1.179, 2.3.1.41). Catalysed by 3-oxoacyl-[acyl-carrier-protein] synthase I: EY643_16445; 3-oxoacyl-[acyl-carrier-protein] synthase II: fabF (EY643_09495).
(3) 3-Ketoglutaryl-[acp] methyl ester => 3-Hydroxyglutaryl-[acp] methyl ester. 3-Ketoglutaryl-[acp] methyl ester + NADPH + H+ <=> 3-Hydroxyglutaryl-[acp] methyl ester + NADP+ (R10116, EC 1.1.1.100). Catalysed by 3-oxoacyl-[acyl-carrier protein] reductase: EY643_05715, EY643_06980, EY643_08960, fabG (EY643_09485), EY643_14890.
(4) 3-Hydroxyglutaryl-[acp] methyl ester => Enoylglutaryl-[acp] methyl ester. 3-Hydroxyglutaryl-[acp] methyl ester <=> Enoylglutaryl-[acp] methyl ester + H2O (R10117, EC 4.2.1.59). Catalysed by 3-hydroxyacyl-[acyl-carrier-protein] dehydratase: fabZ (EY643_14020).
(5) Enoylglutaryl-[acp] methyl ester => Glutaryl-[acp] methyl ester. Reaction R10118. No gene is listed for this step.
(6) Glutaryl-[acp] methyl ester => 3-Ketopimeloyl-[acp] methyl ester. Glutaryl-[acp] methyl ester + Malonyl-[acyl-carrier protein] <=> 3-Ketopimeloyl-[acp] methyl ester + CO2 + Acyl-carrier protein (R10119, EC 2.3.1.179, 2.3.1.41). Catalysed by 3-oxoacyl-[acyl-carrier-protein] synthase I: EY643_16445; 3-oxoacyl-[acyl-carrier-protein] synthase II: fabF.
(7) 3-Ketopimeloyl-[acp] methyl ester => 3-Hydroxypimeloyl-[acp] methyl ester. 3-Ketopimeloyl-[acp] methyl ester + NADPH + H+ <=> 3-Hydroxypimeloyl-[acp] methyl ester + NADP+ (R10120, EC 1.1.1.100). Catalysed by 3-oxoacyl-[acyl-carrier protein] reductase: EY643_05715, EY643_06980, EY643_08960, fabG, EY643_14890.
(8) 3-Hydroxypimeloyl-[acp] methyl ester => Enoylpimeloyl-[acp] methyl ester. 3-Hydroxypimeloyl-[acp] methyl ester <=> Enoylpimeloyl-[acp] methyl ester + H2O (R10121, EC 4.2.1.59). Catalysed by 3-hydroxyacyl-[acyl-carrier-protein] dehydratase: fabZ.
(9) Enoylpimeloyl-[acp] methyl ester => Pimeloyl-[acyl-carrier protein] methyl ester. Reaction R10122. No gene is listed for this step.
(10) Pimeloyl-[acyl-carrier protein] methyl ester => Pimeloyl-[acyl-carrier protein]. Reaction R09725. No gene is listed for this step.

[Pantothenate biosynthesis, valine/L-aspartate => pantothenate (module M00119, partly present)]
(1) L-Valine <=> 3-Methyl-2-oxobutanoic acid. L-Valine + 2-Oxoglutarate <=> 3-Methyl-2-oxobutanoic acid + L-Glutamate (R01214, EC 2.6.1.42). Catalysed by branched-chain amino acid aminotransferase: EY643_09095, EY643_18125.
(2) 3-Methyl-2-oxobutanoic acid => 2-Dehydropantoate. 5,10-Methylenetetrahydrofolate + 3-Methyl-2-oxobutanoic acid + H2O <=> Tetrahydrofolate + 2-Dehydropantoate (R01226, EC 2.1.2.11). Catalysed by 3-methyl-2-oxobutanoate hydroxymethyltransferase: panB (EY643_16385).
(3) 2-Dehydropantoate => (R)-Pantoate. (R)-Pantoate + NADP+ <=> 2-Dehydropantoate + NADPH + H+ (R02472, EC 1.1.1.169). Catalysed by 2-dehydropantoate 2-reductase: EY643_04755.
(4) New starting compound: L-Aspartate => beta-Alanine. Reaction R00489. No gene is listed for this step.
(5) (R)-Pantoate + beta-Alanine => Pantothenate. ATP + (R)-Pantoate + beta-Alanine <=> AMP + Diphosphate + Pantothenate (R02473, EC 6.3.2.1). Catalysed by pantoate--beta-alanine ligase: EY643_16390.

[F420 biosynthesis, archaea (module M00378, partly present)]
(1) 5-Amino-6-(1-D-ribitylamino)uracil => 5-Amino-5-(4-hydroxybenzyl)-6-(D-ribitylimino)-5,6-dihydrouracil. Reaction R12161. No gene is listed for this step.
(2) 5-Amino-5-(4-hydroxybenzyl)-6-(D-ribitylimino)-5,6-dihydrouracil => 7,8-Didemethyl-8-hydroxy-5-deazariboflavin. Reaction R12162. No gene is listed for this step.
(3) New starting compound: (2S)-2-Phospholactate => (2S)-Lactyl-2-diphospho-5'-guanosine. Reaction R09397. No gene is listed for this step.
(4) (2S)-Lactyl-2-diphospho-5'-guanosine + 7,8-Didemethyl-8-hydroxy-5-deazariboflavin => Coenzyme F420-0. 7,8-Didemethyl-8-hydroxy-5-deazariboflavin + (2S)-Lactyl-2-diphospho-5'-guanosine <=> Coenzyme F420-0 + GMP (R09398, EC 2.7.8.28). Catalysed by LPPG:FO 2-phospho-L-lactate transferase: EY643_13160.
(5) Coenzyme F420-0 => Coenzyme F420-1. Coenzyme F420-0 + GTP + L-Glutamate <=> Coenzyme F420-1 + GDP + Orthophosphate (R09399, EC 6.3.2.31). Catalysed by coenzyme F420-0:L-glutamate ligase / coenzyme F420-1:gamma-L-glutamate ligase: cofE (EY643_13165).
(6) Coenzyme F420-1 => Coenzyme F420. Coenzyme F420-1 + GTP + L-Glutamate <=> Coenzyme F420 + GDP + Orthophosphate (R09400, EC 6.3.2.34). Catalysed by coenzyme F420-0:L-glutamate ligase / coenzyme F420-1:gamma-L-glutamate ligase: cofE.

[Further reactions]
* Adenylyl-[sulfur-carrier protein] => Thiocarboxy-[sulfur-carrier protein]. [Enzyme]-S-sulfanylcysteine + Adenylyl-[sulfur-carrier protein] + Reduced acceptor <=> AMP + Thiocarboxy-[sulfur-carrier protein] + [Enzyme]-cysteine + Acceptor (R07461, EC 2.8.1.4). Catalysed by tRNA uracil 4-sulfurtransferase: thiI (EY643_18790).
* Thiamin monophosphate => Thiamin diphosphate. ATP + Thiamin monophosphate <=> ADP + Thiamin diphosphate (R00617, EC 2.7.4.16). Catalysed by thiamine-monophosphate kinase: thiL (EY643_02840).
* 1,4-Dihydroxy-2-naphthoate + all-trans-Polyprenyl diphosphate => Demethylmenaquinol. all-trans-Polyprenyl diphosphate + 1,4-Dihydroxy-2-naphthoate <=> Demethylmenaquinol + Diphosphate + CO2 (R10757, EC 2.5.1.74). Catalysed by 1,4-dihydroxy-2-naphthoate polyprenyltransferase: EY643_14780, EY643_17885.
* Demethylmenaquinol => Menaquinol. Demethylmenaquinol + S-Adenosyl-L-methionine <=> Menaquinol + S-Adenosyl-L-homocysteine (R09736, EC 2.1.1.163). Catalysed by demethylmenaquinone methyltransferase / 2-methoxy-6-polyprenyl-1,4-benzoquinol methylase: ubiE.
* D-Glucose 1-phosphate => UDP-glucose. UTP + D-Glucose 1-phosphate <=> Diphosphate + UDP-glucose (R00289, EC 2.7.7.9). Catalysed by UTP--glucose-1-phosphate uridylyltransferase: galU (EY643_16430).
* UDP-glucose => UDP-glucuronate. UDP-glucose + H2O + 2 NAD+ <=> UDP-glucuronate + 2 NADH + 2 H+ (R00286, EC 1.1.1.22). Catalysed by UDPglucose 6-dehydrogenase: EY643_06030.
* Thiamin monophosphate => Thiamine. Thiamin monophosphate + H2O <=> Thiamine + Orthophosphate (R02135, EC 3.1.3.1). Catalysed by alkaline phosphatase: EY643_06060.
* 3-Aminopropanal => beta-Alanine. 3-Aminopropanal + NAD+ + H2O <=> beta-Alanine + NADH + H+ (R00904, EC 1.2.1.3). Catalysed by aldehyde dehydrogenase (NAD+): EY643_05570, EY643_12590.
* 8-Amino-7-(carboxyamino)nonanoate => Dethiobiotin. 8-Amino-7-(carboxyamino)nonanoate + ATP <=> Dethiobiotin + ADP + Orthophosphate (R12934, EC 6.3.3.3). Catalysed by dethiobiotin synthetase: bioD.
* Chorismate => 4-Amino-4-deoxychorismate. Chorismate + L-Glutamine <=> 4-Amino-4-deoxychorismate + L-Glutamate (R01716, EC 2.6.1.85). Catalysed by para-aminobenzoate synthetase component I: pabB (EY643_10250).
* 4-Amino-4-deoxychorismate => 4-Aminobenzoate. 4-Amino-4-deoxychorismate <=> 4-Aminobenzoate + Pyruvate (R05553, EC 4.1.3.38). Catalysed by 4-amino-4-deoxychorismate lyase: pabC (EY643_09500).
* Phylloquinone => Phylloquinol. Phylloquinone + NADH + H+ <=> Phylloquinol + NAD+ (R03816, EC 1.6.5.2). Catalysed by NAD(P)H dehydrogenase (quinone): wrbA (EY643_04185).
* Heme => Heme O. Heme + H2O + trans,trans-Farnesyl diphosphate <=> Heme O + Diphosphate (R07411, EC 2.5.1.141). Catalysed by heme o synthase: EY643_00175.
* Heme O => Heme A. Heme O + H2O + 2 Acceptor <=> Heme A + 2 Reduced acceptor (R07412, EC 1.17.99.9). Catalysed by heme a synthase: EY643_15300.
* GTP => 7,8-Dihydroneopterin 3'-triphosphate. GTP + H2O <=> 7,8-Dihydroneopterin 3'-triphosphate + Formate (R00424, EC 3.5.4.16). Catalysed by GTP cyclohydrolase IA: folE.
* 7,8-Dihydroneopterin 3'-triphosphate => 6-Pyruvoyltetrahydropterin. 7,8-Dihydroneopterin 3'-triphosphate <=> 6-Pyruvoyltetrahydropterin + Triphosphate (R04286, EC 4.2.3.12). Catalysed by 6-pyruvoyltetrahydropterin/6-carboxytetrahydropterin synthase: EY643_04110, queD (EY643_12515).
* Menaquinone => Menaquinol. Menaquinone + H+ + NADH <=> Menaquinol + NAD+ (R02964, EC 1.6.5.2). Catalysed by NAD(P)H dehydrogenase (quinone): wrbA.
* NAD+ => NADP+. ATP + NAD+ <=> ADP + NADP+ (R00104, EC 2.7.1.23). Catalysed by NAD+ kinase: EY643_12425.
* Dihydrofolate <=> Folate. Dihydrofolate + NAD+ <=> Folate + NADH + H+ (R02235, EC 1.5.1.3). Catalysed by dihydrofolate reductase: EY643_08015, EY643_18435.
* Folate => Tetrahydrofolate. Tetrahydrofolate + 2 NAD+ <=> Folate + 2 NADH + 2 H+ (R00937, EC 1.5.1.3). Catalysed by dihydrofolate reductase: EY643_08015, EY643_18435.
* Tetrahydrofolate <=> THF-L-glutamate. ATP + Tetrahydrofolate + L-Glutamate <=> ADP + Orthophosphate + THF-L-glutamate (R00942, EC 6.3.2.17). Catalysed by dihydrofolate synthase / folylpolyglutamate synthase: EY643_11255.
* Folate => Tetrahydrofolate. Tetrahydrofolate + 2 NADP+ <=> Folate + 2 NADPH + 2 H+ (R00940, EC 1.5.1.3). Catalysed by dihydrofolate reductase: EY643_08015, EY643_18435.
* Dihydrofolate <=> Folate. Dihydrofolate + NADP+ <=> Folate + NADPH + H+ (R02236, EC 1.5.1.3). Catalysed by dihydrofolate reductase: EY643_08015, EY643_18435.
* UDP-glucuronate <=> UDP-D-galacturonate (R01385, EC 5.1.3.6). Catalysed by UDP-glucuronate 4-epimerase: EY643_02625.
* Enzyme N6-(dihydrolipoyl)lysine <=> Enzyme N6-(lipoyl)lysine. Enzyme N6-(dihydrolipoyl)lysine + NAD+ <=> Enzyme N6-(lipoyl)lysine + NADH + H+ (R07618, EC 1.8.1.4). Catalysed by dihydrolipoyl dehydrogenase: lpdA (EY643_10500).
* L-Methionine => S-Adenosyl-L-methionine. Orthophosphate + Diphosphate + S-Adenosyl-L-methionine <=> ATP + L-Methionine + H2O (R00177, EC 2.5.1.6). Catalysed by S-adenosylmethionine synthetase: EY643_19020.
* Cob(I)alamin => Cobamide coenzyme. ATP + Cob(I)alamin <=> Triphosphate + Cobamide coenzyme (R01492, EC 2.5.1.17). Catalysed by cob(I)alamin adenosyltransferase: cobO.
* 3-(4-Hydroxyphenyl)pyruvate => Homogentisate. 3-(4-Hydroxyphenyl)pyruvate + Oxygen <=> Homogentisate + CO2 (R02521, EC 1.13.11.27). Catalysed by 4-hydroxyphenylpyruvate dioxygenase: hppD (EY643_07905).
* L-Cysteine => [Enzyme]-S-sulfanylcysteine. [Enzyme]-cysteine + L-Cysteine <=> [Enzyme]-S-sulfanylcysteine + L-Alanine (R07460, EC 2.8.1.7). Catalysed by cysteine desulfurase: EY643_05125.
* Reduced FMN => Dimethylbenzimidazole. Reduced FMN + Oxygen <=> Dimethylbenzimidazole + D-Erythrose 4-phosphate + H2O (R09083, EC 1.13.11.79). Catalysed by 5,6-dimethylbenzimidazole synthase: bluB (EY643_08260).
* 7,8-Dihydrobiopterin => Tetrahydrobiopterin. Tetrahydrobiopterin + NADP+ <=> 7,8-Dihydrobiopterin + NADPH + H+ (R11765, EC 1.5.1.3). Catalysed by dihydrofolate reductase: EY643_08015, EY643_18435.
* THF-polyglutamate <=> THF-polyglutamate. ATP + THF-polyglutamate(n) + L-Glutamate <=> ADP + Orthophosphate + THF-polyglutamate(n+1) (R04241, EC 6.3.2.17). Catalysed by dihydrofolate synthase / folylpolyglutamate synthase: EY643_11255.

[Modules complete in this genome]
* Riboflavin biosynthesis, plants and bacteria, GTP => riboflavin/FMN/FAD (M00125)
* Tetrahydrofolate biosynthesis, GTP => THF (M00126)
* Adenine ribonucleotide biosynthesis, IMP => ADP,ATP (M00049)
* Pyrimidine ribonucleotide biosynthesis, UMP => UDP/UTP,CDP/CTP (M00052)
* C1-unit interconversion, prokaryotes (M00140)
* NAD biosynthesis, aspartate => quinolinate => NAD (M00115)
* Ubiquinone biosynthesis, prokaryotes, chorismate (+ polyprenyl-PP) => ubiquinol (M00117)
* Glutathione biosynthesis, glutamate => glutathione (M00118)
* Coenzyme A biosynthesis, pantothenate => CoA (M00120)
* Heme biosynthesis, plants and bacteria, glutamate => heme (M00121)
* Biotin biosynthesis, pimeloyl-ACP/CoA => biotin (M00123)
* Pyridoxal phosphate biosynthesis, erythrose-4P => pyridoxal-P (M00124)
* Siroheme biosynthesis, glutamyl-tRNA => siroheme (M00846)
* Lipoic acid biosynthesis, plants and bacteria, octanoyl-ACP => dihydrolipoyl-E2/H (M00881)
* Molybdenum cofactor biosynthesis, GTP => molybdenum cofactor (M00880)
